metacyc:anaerobic energy metabolism (invertebrates, mitochondrial) in Pseudomonas putida KT2440
Subsystem of Pseudomonas putida KT2440 merged with RP_model_1_4 (brsynth/rptools), a genome-scale metabolic model of Pseudomonas putida KT2440. It holds 4 reactions and 10 genes.

- CoA + succinate + ATP ⇌ ADP + phosphate + succinyl-CoA in the cytoplasm. RA3DDFF9E (EC 6.2.1.5), encoded by Q88FB3_PSEPK and SUCC_PSEPK.
- H2O + fumarate ⇌ (S)-malate in the cytoplasm. RED78552D (EC 4.2.1.2), encoded by FUMC_PSEPK or Q88PA6_PSEPK or Q88PF3_PSEPK.
- NAD(+) + (S)-malate → NADH + CO2 + pyruvate in the cytoplasm. R841CD691 (EC 1.1.1.38, 1.1.1.39), encoded by Q88CU5_PSEPK.
- CoA + pyruvate + NAD(+) → NADH + CO2 + acetyl-CoA in the cytoplasm. RE3ABD960 (EC 1.2.1.51, 1.2.4.1, 1.8.1.4, 2.3.1.12), encoded by (Q88C17_PSEPK and Q88QZ5_PSEPK and Q88QZ6_PSEPK) or (Q88FB1_PSEPK and Q88QZ5_PSEPK and Q88QZ6_PSEPK).

Genes: Q88CU5_PSEPK, Q88FB3_PSEPK, SUCC_PSEPK, Q88C17_PSEPK, Q88QZ5_PSEPK, Q88QZ6_PSEPK, Q88FB1_PSEPK, FUMC_PSEPK, Q88PA6_PSEPK, Q88PF3_PSEPK